Lysine biosynthesis in an organism or community that the file does not name
Subsystem of Lachnoclostridium_1 (cgj-tang/MAMBO_MCMC_run), a genome-scale metabolic model of an organism or community that the file does not name. It holds 10 reactions and 10 genes.
The model file names no subsystems; reactions are grouped by the subsystem or pathway that their identifiers have in BiGG, VMH, KEGG or MetaCyc, so a group may be only a fragment of its pathway.

1. N6-Acetyl-LL-2,6-diaminoheptanedioate amidohydrolase (rxn01972_c0), EC 3.5.1.47
   H2O + N-acetyl-LL-2,6-diaminopimelate <-> Acetate + LL-2,6-Diaminopimelate  (cytosol_0)
   Genes: kb|g.1050.peg.3597

2. LL-2,6-Diaminoheptanedioate 2-epimerase (rxn01974_c0), EC 5.1.1.7
   LL-2,6-Diaminopimelate <-> meso-2,6-Diaminopimelate  (cytosol_0)
   Genes: (kb|g.1050.peg.1933) or (kb|g.1050.peg.3126)

3. meso-2,6-diaminoheptanedioate:NADP+ oxidoreductase (deaminating) (rxn01991_c0), EC 1.4.1.16
   H2O + NADP + meso-2,6-Diaminopimelate <-> NADPH + NH3 + H+ + L-2-Amino-6-oxopimelate  (cytosol_0)
   Genes: kb|g.1050.peg.1814

4. rxn03012 (rxn03012_c0), EC 3.5.99.-
   L-2-Amino-6-oxopimelate <-> H2O + H+ + tetrahydrodipicolinate  (cytosol_0)
   Genes: unknown gene

5. 2,3,4,5-Tetrahydrodipicolinate:NADP+ oxidoreductase (rxn02929_c0), EC 1.3.1.26
   NADP + tetrahydrodipicolinate <-> NADPH + H+ + Dihydrodipicolinate  (cytosol_0)
   Genes: kb|g.1050.peg.2432

6. UDP-N-acetylmuramoyl-L-alanyl-D-glutamate:meso-2,6- (rxn02011_c0), EC 6.3.2.13
   ATP + meso-2,6-Diaminopimelate + UDP-N-acetylmuramoyl-L-alanyl-D-glutamate -> ADP + Phosphate + H+ + UDP-N-acetylmuramoyl-L-alanyl-D-gamma-glutamyl-meso-2-6-diaminopimelate  (cytosol_0)
   Genes: kb|g.1050.peg.1371

7. UDP-N-acetylmuramoyl-L-alanyl-D-glutamyl-meso-2,6- (rxn03164_c0), EC 6.3.2.10, 6.3.2.15
   ATP + Ala-Ala + UDP-N-acetylmuramoyl-L-alanyl-D-gamma-glutamyl-meso-2-6-diaminopimelate -> ADP + Phosphate + H+ + UDP-N-acetylmuramoyl-L-alanyl-D-glutamyl-6-carboxy-L-lysyl-D-alanyl- D-alanine  (cytosol_0)
   Genes: kb|g.1050.peg.1424

8. meso-2,6-Diaminoheptanedioate carboxy-lyase (rxn00313_c0), EC 4.1.1.20
   H+ + meso-2,6-Diaminopimelate -> CO2 + L-Lysine  (cytosol_0)
   Genes: kb|g.1050.peg.2879

9. LL-2,6-diaminoheptanedioate:2-oxoglutarate aminotransferase (rxn07441_c0), EC 2.6.1.83
   2-Oxoglutarate + LL-2,6-Diaminopimelate -> H2O + L-Glutamate + H+ + tetrahydrodipicolinate  (cytosol_0)
   Genes: kb|g.1050.peg.3168

10. N-Succinyl-L-2,6-diaminoheptanedioate:2-ocoglytarate (rxn03087_c0), EC 2.6.1.17
   2-Oxoglutarate + N-Succinyl-L-2,6-diaminopimelate <-> L-Glutamate + N-Succinyl-L-2-amino-6-oxopimelate  (cytosol_0)
   Genes: kb|g.1050.peg.1652

Genes: kb|g.1050.peg.1424, kb|g.1050.peg.1814, kb|g.1050.peg.1933, kb|g.1050.peg.3126, kb|g.1050.peg.3168, kb|g.1050.peg.1371, kb|g.1050.peg.2879, kb|g.1050.peg.3597, kb|g.1050.peg.2432, kb|g.1050.peg.1652